Cell Envelope Biosynthesis in Shewanella oneidensis MR-1
Subsystem of Luo2022 - iLJ1162-genome-scale metabolic network Shewanella oneidensis MR-1 (matthew169169/aivc), a genome-scale metabolic model of Shewanella oneidensis MR-1. It holds 5 reactions and 1 gene.
The model file names no subsystems; reactions are grouped by the subsystem or pathway that their identifiers have in BiGG, VMH, KEGG or MetaCyc, so a group may be only a fragment of its pathway.

1. fatty-acid-CoA thioesterase (tetradecanoate) (rxn08441_c0), EC 3.1.2.2
   H2O + Myristoyl-CoA => CoA + H+ + Myristic acid  (cytosol)
   Genes: SO_2928

2. fatty-acid-CoA thioesterase (decanoate) (rxn08439_c0), EC 3.1.2.2
   H2O + Decanoyl-CoA => CoA + H+ + Decanoate  (cytosol)
   Genes: SO_2928

3. palmitate [acyl carrier protein] ligase (rxn08016_c0), EC 6.2.1.20
   ATP + Palmitate + ACP <=> PPi + AMP + 2 H+ + Palmitoyl-ACP  (cytosol)

4. acyl-[acyl-carrier-protein] synthetase  (n-C16:1) (rxn08017_c0), EC 6.2.1.20
   ATP + ACP + hexadecenoate <=> PPi + AMP + 2 H+ + Hexadecenoyl-ACP  (cytosol)

5. acyl-[acyl-carrier-protein] synthetase  (n-C18:1) (rxn08018_c0), EC 6.2.1.20
   ATP + ACP + octadecenoate <=> PPi + AMP + 2 H+ + Octadecenoyl-ACP  (cytosol)